Cardiolipin Biosynthesis CL(14:0/i-20:0/a-21:0/24:0) (SMP0204237)

Organism: Homo sapiens
Category: Metabolite Pathway / Metabolic

Reactions among these elements
1. Dihydroxyacetone phosphate + NADH => Glycerol 3-phosphate + NAD; enzyme: Glycerol-3-phosphate dehydrogenase [NAD(+)], cytoplasmic (GPD1)
2. Tetradecanoyl-CoA  + Glycerol 3-phosphate => Coenzyme A + LysoPA(14:0/0:0); enzyme: Glycerol-3-phosphate acyltransferase (GPAM), glycerol-3-phosphate acyltransferase

Proteins
Glycerol-3-phosphate dehydrogenase [NAD(+)], cytoplasmic (GPD1, P21695); 1-Acyl-sn-glycerol-3-phosphate acyltransferase epsilon (AGPAT5, Q9NUQ2); Phosphatidate cytidylyltransferase 2 (CDS2, O95674); CDP-diacylglycerol--glycerol-3-phosphate 3-phosphatidyltransferase, mitochondrial (PGS1, Q32NB8); Phosphatidylglycerophosphatase and protein-tyrosine phosphatase 1 (PTPMT1, Q8WUK0); Glycerol-3-phosphate acyltransferase

Genes in the diagram
GPAM

Metabolites
Coenzyme A; Cytidine monophosphate; Cytidine triphosphate; Dihydroxyacetone phosphate; Glycerol 3-phosphate; Hydrogen Ion; Isoeicosanoyl-CoA; LysoPA(14:0/0:0); NAD; NADH; PG(16:0/16:0); Phosphate; Pyrophosphate; Tetradecanoyl-CoA ; Water

Description
Cardiolipin (CL) is an important component of the inner mitochondrial membrane where it constitutes about 20% of the total lipid composition. It is essential for the optimal function of numerous enzymes that are involved in mitochondrial energy metabolism (Wikipedia). Cardiolipin biosynthesis occurs mainly in the mitochondria, but there also exists an alternative synthesis route for CDP-diacylglycerol that takes place in the endoplasmic reticulum. This second route may supplement this pathway. All membrane-localized enzymes are coloured dark green in the image. First, dihydroxyacetone phosphate (or glycerone phosphate) from glycolysis is used by the cytosolic enzyme glycerol-3-phosphate dehydrogenase [NAD(+)] to synthesize sn-glycerol 3-phosphate. Second, the mitochondrial outer membrane enzyme glycerol-3-phosphate acyltransferase esterifies an acyl-group to the sn-1 position of sn-glycerol 3-phosphate to form 1-acyl-sn-glycerol 3-phosphate (lysophosphatidic acid or LPA). Third, the enzyme 1-acyl-sn-glycerol-3-phosphate acyltransferase converts LPA into phosphatidic acid (PA or 1,2-diacyl-sn-glycerol 3-phosphate) by esterifying an acyl-group to the sn-2 position of the glycerol backbone. PA is then transferred to the inner mitochondrial membrane to continue cardiolipin synthesis. Fourth, magnesium-dependent phosphatidate cytidylyltransferase catalyzes the conversion of PA into CDP-diacylglycerol. Fifth, CDP-diacylglycerol--glycerol-3-phosphate 3-phosphatidyltransferase synthesizes phosphatidylglycerophosphate (PGP). Sixth, phosphatidylglycerophosphatase and protein-tyrosine phosphatase dephosphorylates PGP to form phosphatidylglycerol (PG). Last, cardiolipin synthase catalyzes the synthesis of cardiolipin by transferring a phosphatidyl group from a second CDP-diacylglycerol to PG. It requires a divalent metal cation cofactor.

References
PMID 16678169, PMID 21173190, PMID 22409430, PMID 18238778, PMID 24549054, PMID 7772607, PMID 14702039, PMID 17974005